L_rhamnosus_GG (RLChang-Lab/iGR413-LGG): Pyruvate metabolism
Organism: an organism or community that the file does not name
18 reactions and 19 genes.

reaction | equation | compartment | EC | gene rule | PMID
LO | L-Lactate + O2 → CO2 + H2O + Acetate | cytoplasm | 1.13.12.4 | LGG_00707 or LGG_02356 | -
ACKr: Acetate kinase | Acetate + ATP ⇌ Acetyl phosphate + ADP | cytoplasm | 2.7.2.1 | LGG_02183 or LGG_00190 | -
PTAr: Phosphotransacetylase | Acetyl-CoA + Phosphate ⇌ CoA + Acetyl phosphate | cytoplasm | 2.3.1.8 | LGG_00959 | -
ACYP_2: Acylphosphatase (2) | H2O + Acetyl phosphate → H+ + Acetate + Phosphate | cytoplasm | 3.6.1.7 | LGG_01723 | -
FUM: Fumarase | L-Malate ⇌ H2O + Fumarate | cytoplasm | 4.2.1.2 | LGG_02872 | -
LDH_D: D-lactate dehydrogenase | D-Lactate + NAD+ ⇌ NADH + Pyruvate + H+ | cytoplasm | 1.1.1.28 | LGG_00158 | -
PYROX_1: Pyruvate oxidase | Pyruvate + H+ + O2 + Phosphate → CO2 + Hydrogen peroxide + Acetyl phosphate | cytoplasm | - | - | -
PC: Pyruvate carboxylase | Bicarbonate + Pyruvate + ATP → H+ + Oxaloacetate + ADP + Phosphate | cytoplasm | 6.4.1.1 | - | -
OAADC: Oxaloacetate decarboxylase | H+ + Oxaloacetate → CO2 + Pyruvate | cytoplasm | 4.1.1.3, 1.1.1.38 | LGG_00726 or LGG_01918 | -
PFL: Pyruvate formate lyase | CoA + Pyruvate → Acetyl-CoA + Formate | cytoplasm | 2.3.1.54 | LGG_01421 | -
ACCOAC: Acetyl-CoA carboxylase | Acetyl-CoA + Bicarbonate + ATP → H+ + Malonyl CoA + ADP + Phosphate | cytoplasm | 6.4.1.2 | LGG_02112 | -
KAT1: 3-ketoacyl-CoA thiolase | 2 Acetyl-CoA ⇌ CoA + Acetoacetyl-CoA | cytoplasm | 2.3.1.9 | LGG_01839 | -
LDH_L: L-lactate dehydrogenase | NAD+ + L-Lactate ⇌ NADH + Pyruvate + H+ | cytoplasm | 1.1.1.27 | - | -
PPDK: Pyruvate phosphate dikinase | Pyruvate + Phosphate + ATP → AMP + Phosphoenolpyruvate + Diphosphate + H+ | cytoplasm | 2.7.9.1 | LGG_02351 | -
PYK: Pyruvate kinase | Phosphoenolpyruvate + H+ + ADP → Pyruvate + ATP | cytoplasm | 2.7.1.40 | LGG_01375 | -
PPCK: Phosphoenolpyruvate carboxykinase | Oxaloacetate + ATP → CO2 + Phosphoenolpyruvate + ADP | cytoplasm | 4.1.1.49 | LGG_01876 | -
ME1: Malic enzyme  NAD | NAD+ + L-Malate → NADH + CO2 + Pyruvate | cytoplasm | 1.1.1.38 | LGG_00726 | -
LALDO3: L-Lactaldehyde:NADP+ 1-oxidoreductase | NADPH + Methylglyoxal + H+ → L-Lactaldehyde + NADP+ | cytoplasm | 1.1.1.283, 1.2.1.49 | LGG_00541 or LGG_02783 or LGG_00259 | -

Genes: LGG_02183, LGG_00190, LGG_00726, LGG_01918, LGG_00707, LGG_02356, LGG_02112, LGG_01839, LGG_01421, LGG_01876, LGG_02872, LGG_00158, LGG_00959, LGG_01723, LGG_00541, LGG_02783, LGG_00259, LGG_01375, LGG_02351